698952.3 (emmamglass/Gardnerella_Pangenome): Glycerolipid metabolism
Organism: Gardnerella vaginalis 0288E
8 reactions and 11 genes.
The model file names no subsystems; reactions are grouped by the subsystem or pathway that their identifiers have in BiGG, VMH, KEGG or MetaCyc, so a group may be only a fragment of its pathway.
The model names genes by KEGG entries, such as ctet:BN906_02139. These are probably homologs, not this organism's own genes.

1. Phosphatidylglycerol:Membrane-Derived-Oligosaccharide-D-Glucose Glycerophosphotransferase, EC 2.7.8.20
   Phosphatidylglycerol + Diglucosyl-diacylglycerol <-> Glycerophosphoglycoglycerolipid + 1,2-Diacyl-sn-glycerol  (cytosol)
   Genes: ctet:BN906_02139

2. Diacylglycerol Acylhydrolase, EC 3.1.1.3, 3.1.1.79
   H2O + 1,2-Diacyl-sn-glycerol <-> Glyceride + Carboxylic acid + H+  (cytosol)
   Genes: pbw:D172_005850

3. UDPglucose:1,2-diacylglycerol 3-D-glucosyltransferase, EC 2.4.1.157, 2.4.1.336
   UDP-glucose + 1,2-Diacyl-sn-glycerol <-> Glcbeta1->3acyl2Gro + UDP  (cytosol)
   Genes: mpz:Marpi_0366 or gvg:HMPREF0421_20434

4. ATP:1,2-diacylglycerol 3-phosphotransferase, EC 2.7.1.107
   ATP + 1,2-Diacyl-sn-glycerol <-> ADP + H+ + 1,2-diacyl-sn-glycerol 3-phosphate  (cytosol)
   Genes: bdn:BBDE_0462 or apr:Apre_0330

5. Acyl-Coa:1-Acyl-Sn-Glycerol-3-Phosphate 2-O-Acyltransferase, EC 2.3.1.51
   CoA + 2 H+ + 1,2-diacyl-sn-glycerol 3-phosphate <-> 1-Acyl-sn-glycerol 3-phosphate + Acyl-CoA  (cytosol)
   Genes: gvg:HMPREF0421_20601 or aey:CDG81_06980

6. Triacylglycerol acylhydrolase, EC 3.1.1.3
   Triglyceride + H2O <-> 1,2-Diacyl-sn-glycerol + Fatty acid + H+  (cytosol)
   Genes: pbw:D172_005850

7. Sn-Glycerol-3-Phosphate Phosphohydrolase, EC 3.1.3.21
   Glycerol-3-phosphate + H2O -> Glycerol + Phosphate  (cytosol)
   Genes: goq:ACH46_11765 or gvg:HMPREF0421_20592

8. Digalactosyl-diacylglycerol galactohydrolase, EC 3.2.1.22
   2,3-Di-O-acyl-1-O-(6-O-alpha-D-galactosyl-beta-D-galactosyl)-D- glycerol + H2O <-> MGDG + alpha-D-Galactose  (cytosol)
   Genes: bcor:BCOR_0138

Genes: ctet:BN906_02139, pbw:D172_005850, mpz:Marpi_0366, gvg:HMPREF0421_20434, goq:ACH46_11765, gvg:HMPREF0421_20592, gvg:HMPREF0421_20601, aey:CDG81_06980, bcor:BCOR_0138, bdn:BBDE_0462, apr:Apre_0330